UDP-N-acetylmuramoyl-pentapeptide biosynthesis II (lysine-containing) in an organism or community that the file does not name
Subsystem of miBC2022_Pumilibacter_muris_CLA_AA_M08-draft (thh32/MiMiC2), a genome-scale metabolic model of an organism or community that the file does not name. It holds 5 reactions and 5 genes.

reaction | equation | compartment | EC | gene rule | PMID
rxn00461_c0: Phosphoenolpyruvate:UDP-N-acetyl-D-glucosamine 1-carboxyvinyl-transferase | Phosphoenolpyruvate + UDP-N-acetylglucosamine -> Phosphate + UDP-N-acetylglucosamine enolpyruvate | cytosol | 2.5.1.7 | NODE_1_length_542186_cov_348.989008_540115_538871 | -
rxn00851_c0: D-AlanineD-Alanine ligase (ADP-forming) | ATP + 2 D-Alanine -> H+ + ADP + Phosphate + Ala-Ala | cytosol | 6.3.2.4 | NODE_12_length_27404_cov_357.695649_14416_15459 | -
rxn02286_c0: UDP-N-acetylmuramate:L-alanine ligase (ADP-forming) | ATP + L-Alanine + UDP-MurNAc -> H+ + ADP + Phosphate + UDP-N-acetylmuramoyl-L-alanine | cytosol | 6.3.2.8 | NODE_4_length_220726_cov_371.739609_216751_215519 | -
rxn02008_c0: UDP-N-acetylmuramoyl-L-alanine:D-glutamate ligase(ADP-forming) | ATP + D-Glutamate + UDP-N-acetylmuramoyl-L-alanine -> H+ + ADP + Phosphate + UDP-N-acetylmuramoyl-L-alanyl-D-glutamate | cytosol | 6.3.2.9 | NODE_7_length_161188_cov_341.758775_24004_22745 | -
rxn02009_c0: UDP-N-acetylmuramoyl-L-alanyl-D-glutamate:L-lysine gamma-ligase (ADP-forming) | ATP + L-Lysine + UDP-N-acetylmuramoyl-L-alanyl-D-glutamate -> H+ + ADP + Phosphate + UDP-N-acetylmuramoyl-L-alanyl-D-glutamyl-L-lysine | cytosol | 6.3.2.7 | NODE_7_length_161188_cov_341.758775_26489_25131 | -